One subsystem of ah2.chip8.200301_constrained (YahyaFarooqi/AntiGEM), a genome-scale metabolic model of Bacillus subtilis subsp. subtilis str. 168: 8 reactions and 10 genes.
The model file names no subsystems; reactions are grouped by the subsystem or pathway that their identifiers have in BiGG, VMH, KEGG or MetaCyc, so a group may be only a fragment of its pathway.

- 2-Amino-4-hydroxy-6-(erythro-1,2,3-trihydroxypropyl)dihydropteridine triphosphate + 3 H2O → Dihydroneopterin + 2 H+ + 3 Phosphate in the cytosol. Alkaline phosphatase  Dihydroneopterin (EC 3.1.3.1), encoded by phoA [BSU09410] or phoB [BSU05740]. KEGG R04620; MetaNetX MNXR139295.
- Glycolaldehyde + H2O + NAD+ → Glycolate + 2 H+ + NADH in the cytosol. Glycolaldehyde dehydrogenase (EC 1.2.1.21), encoded by aldY [BSU38830] or aldX [BSU39860] or dhaS [BSU19310]. Rhea 20004, 20002; KEGG R01333; MetaNetX MNXR100060.
- 2 Amino 4 hydroxy 6 hydroxymethyl 7 8 dihydropteridine + ATP → 2 Amino 4 hydroxy 6 hydroxymethyl 7 8 dihydropteridine diphosphate + AMP + H+ in the cytosol. 2-amino-4-hydroxy-6-hydroxymethyldihydropteridine diphosphokinase, encoded by folK [BSU00790]. MetaNetX MNXR138523.
- 2 Amino 4 hydroxy 6 hydroxymethyl 7 8 dihydropteridine diphosphate + 4-Aminobenzoate → Dihydropteroate + Diphosphate in the cytosol. Dihydropteroate synthase (EC 2.5.1.15), encoded by folP [BSU00770]. MetaNetX MNXR143108.
- 5,10-Methylenetetrahydrofolate + NADP+ → 5,10-Methenyltetrahydrofolate + NADPH in the cytosol. Methylenetetrahydrofolate dehydrogenase (NADP) (EC 1.5.1.5), encoded by folD [BSU24310]. Rhea 22814, 22813; KEGG R01220; MetaNetX MNXR101749.
- H2O + 5,10-Methenyltetrahydrofolate → 10-Formyltetrahydrofolate + H+ in the cytosol. Methenyltetrahydrofolate cyclohydrolase (EC 3.5.4.9, 1.5.1.15), encoded by folD [BSU24310]. Rhea 23701, 23700; KEGG R01655; MetaNetX MNXR101748.
- 10-Formyltetrahydrofolate + H2O → Formate + H+ + 5,6,7,8-Tetrahydrofolate in the cytosol. Formyltetrahydrofolate deformylase (EC 3.5.1.10), encoded by purU [BSU13110]. Rhea 19833, 19835; KEGG R00944; MetaNetX MNXR99669.
- 2 H+ + 5,10-Methylenetetrahydrofolate + NADPH → 5-Methyltetrahydrofolate + NADP+ in the cytosol. 5 10 methylenetetrahydrofolatereductase  NADPH (EC 1.5.1.20), encoded by samT [BSU11010]. Rhea 19817, 19818; KEGG R01224; MetaNetX MNXR101752.

Genes: folP, phoA, phoB, aldY, aldX, dhaS, purU, folK, folD, samT

Subsystem: Folate Metabolism